Cardiolipin Biosynthesis CL(22:5(4Z,7Z,10Z,13Z,16Z)/22:6(4Z,7Z,10Z,13Z,16Z,19Z)/14:0/16:0) (SMP0287525)

Organism: Homo sapiens
Category: Metabolite Pathway / Metabolic

Summary
Cardiolipin (CL) is an important component of the inner mitochondrial membrane where it constitutes about 20% of the total lipid composition. It is essential for the optimal function of numerous enzymes that are involved in mitochondrial energy metabolism (Wikipedia). Cardiolipin biosynthesis occurs mainly in the mitochondria, but there also exists an alternative synthesis route for CDP-diacylglycerol that takes place in the endoplasmic reticulum. This second route may supplement this pathway. All membrane-localized enzymes are coloured dark green in the image. First, dihydroxyacetone phosphate (or glycerone phosphate) from glycolysis is used by the cytosolic enzyme glycerol-3-phosphate dehydrogenase [NAD(+)] to synthesize sn-glycerol 3-phosphate. Second, the mitochondrial outer membrane enzyme glycerol-3-phosphate acyltransferase esterifies an acyl-group to the sn-1 position of sn-glycerol 3-phosphate to form 1-acyl-sn-glycerol 3-phosphate (lysophosphatidic acid or LPA). Third, the enzyme 1-acyl-sn-glycerol-3-phosphate acyltransferase converts LPA into phosphatidic acid (PA or 1,2-diacyl-sn-glycerol 3-phosphate) by esterifying an acyl-group to the sn-2 position of the glycerol backbone. PA is then transferred to the inner mitochondrial membrane to continue cardiolipin synthesis. Fourth, magnesium-dependent phosphatidate cytidylyltransferase catalyzes the conversion of PA into CDP-diacylglycerol. Fifth, CDP-diacylglycerol--glycerol-3-phosphate 3-phosphatidyltransferase synthesizes phosphatidylglycerophosphate (PGP). Sixth, phosphatidylglycerophosphatase and protein-tyrosine phosphatase dephosphorylates PGP to form phosphatidylglycerol (PG). Last, cardiolipin synthase catalyzes the synthesis of cardiolipin by transferring a phosphatidyl group from a second CDP-diacylglycerol to PG. It requires a divalent metal cation cofactor.

References
PMID 16678169, PMID 21173190, PMID 22409430, PMID 16460752, PMID 24549054, PMID 7772607, PMID 14702039, PMID 17974005